One subsystem of model_spneumoniaeR6 (BioSystemsUM/biomeneco), a genome-scale metabolic model of an organism or community that the file does not name: 8 reactions and 7 genes.

- ATP + Pantothenate -> D-4'-Phosphopantothenate + ADP in the inlasmic. ATP+Pantothenate=>ADP+D-4'-Phosphopantothenate (EC 2.7.1.33), encoded by coaA.
- ATP + D-4'-Phosphopantothenate + L-Cysteine -> AMP + (R)-4'-Phosphopantothenoyl-L-cysteine + Diphosphate in the inlasmic. ATP+D-4'-Phosphopantothenate+L-Cysteine=>AMP+Diphosphate+(R)-4'-Phosphopantothenoyl-L-cysteine (EC 6.3.2.5), encoded by dfp-C-terminus.
- (R)-4'-Phosphopantothenoyl-L-cysteine -> Pantetheine 4'-phosphate + CO2 in the inlasmic. (R)-4'-Phosphopantothenoyl-L-cysteine=>Pantetheine4'-phosphate+CO2 (EC 4.1.1.36), encoded by dfp-C-terminus and dfp-N-terminus.
- Pantetheine 4'-phosphate + ATP <-> Dephospho-CoA + Diphosphate in the inlasmic. ATP+Pantetheine4'-phosphate<=>Diphosphate+Dephospho-CoA (EC 2.7.7.3), encoded by coaD.
- Dephospho-CoA + ATP -> CoA + ADP in the inlasmic. ATP+Dephospho-CoA=>ADP+CoA (EC 2.7.1.24), encoded by coaE.
- D-4'-Phosphopantothenate + CTP + L-Cysteine -> CMP + (R)-4'-Phosphopantothenoyl-L-cysteine + Diphosphate in the inlasmic. CTP+D-4'-Phosphopantothenate+L-Cysteine=>CMP+Diphosphate+(R)-4'-Phosphopantothenoyl-L-cysteine (EC 6.3.2.5), encoded by dfp-C-terminus.
- 3-Methyl-2-oxobutanoic acid + L-Glutamate -> L-Valine + 2-Oxoglutarate in the inlasmic. 3-Methyl-2-oxobutanoicacid+L-Glutamate=>L-Valine+2-Oxoglutarate (EC 2.6.1.42, 2.6.1.6), encoded by ilvE.
- CoA + Apo-[acyl-carrier-protein] -> Acyl-carrier protein + Adenosine 3',5'-bisphosphate in the inlasmic. Apo-[acyl-carrier-protein]+CoA=>Adenosine3,5-bisphosphate+Acyl-carrierprotein (EC 2.7.8.7), encoded by acpS.

Genes: coaA, coaE, coaD, dfp-C-terminus, dfp-N-terminus, ilvE, acpS

Subsystem: Pantothenate and CoA biosynthesis